A KEGG organism pathway
Organism: Bifidobacterium breve DSM 20213 = JCM 1192 (Prokaryotes > Bacteria > Actinomycetota > Bifidobacterium)
Projected from a reference pathway through KEGG orthologs, so not all of it need apply to this organism.

[Reactions]
* Enzyme N6-(dihydrolipoyl)lysine => Enzyme N6-(lipoyl)lysine. Enzyme N6-(dihydrolipoyl)lysine + NAD+ <=> Enzyme N6-(lipoyl)lysine + NADH + H+ (R07618, EC 1.8.1.4). Catalysed by dihydrolipoyl dehydrogenase: BBBR_0620.
* 4-Trimethylammoniobutanal => 4-Trimethylammoniobutanoate. 4-Trimethylammoniobutanal + NAD+ + H2O <=> 4-Trimethylammoniobutanoate + NADH + H+ (R03283, EC 1.2.1.3). Catalysed by aldehyde dehydrogenase (NAD+): BBBR_0511.

The pathway described above: Lysine degradation - Bifidobacterium breve DSM 20213 = JCM 1192
KEGG pathway bbrd00310
Class: Metabolism > Amino acid metabolism
